One subsystem of KBase model GCF_000311765.1, a genome-scale metabolic model of Gluconobacter oxydans H24: 18 reactions and 11 genes.
The model file names no subsystems; reactions are grouped by the subsystem or pathway that their identifiers have in BiGG, VMH, KEGG or MetaCyc, so a group may be only a fragment of its pathway.

1. phosphoenolpyruvate:D-arabinose-5-phosphate C-(1-carboxyvinyl)transferase (phosphate-hydrolysing, 2-carboxy-2-oxoethyl-forming), EC 2.5.1.55, 4.1.2.16
   H2O + Phosphoenolpyruvate + D-Arabinose5-phosphate → Phosphate + 3-Deoxy-D-manno-octulosonate8-phosphate  (cytosol)
   Genes: B932_RS12730
   KEGG R03254

2. 3-Deoxy-D-manno-octulosonate-8-phosphate 8-phosphohydrolase, EC 3.1.3.45
   H2O + 3-Deoxy-D-manno-octulosonate8-phosphate → Phosphate + KDO  (cytosol)
   KEGG R03350

3. CTP:3-deoxy-D-manno-octulosonate cytidylyltransferase, EC 2.7.7.38
   CTP + KDO → PPi + H+ + CMP-KDO  (cytosol)
   Genes: B932_RS11555
   KEGG R03351

4. CMP-3-deoxy-D-manno-oct-2-ulosonate:(KDO)-lipid IVA 3-deoxy-D-manno-oct-2-ulosonate transferase, EC 2.4.99.13
   CMP-KDO + KDO-lipid IV(A) → CMP + H+ + kdo2-lipid iva  (cytosol)
   KEGG R06285

5. Endotoxin Synthesis (lauroyl transferase), EC 2.3.1.-, 2.3.1.241
   kdo2-lipid iva + Dodecanoyl-ACP → Lauroyl-KDO2-lipid IV(A) + ACP  (cytosol)
   Genes: B932_RS02945 and B932_RS16580
   KEGG R05146

6. Endotoxin Synthesis (myristoyl transferase), EC 2.3.1.-
   Lauroyl-KDO2-lipid IV(A) + Myristoyl-ACP → kdo2-lipid a + ACP  (cytosol)
   KEGG R05075

7. CMP-3-deoxy-D-manno-oct-2-ulosonate:lipid IVA 3-deoxy-D-manno-oct-2-ulosonate transferase, EC 2.4.99.12
   CMP-KDO + Lipid IV(A) → CMP + H+ + KDO-lipid IV(A)  (cytosol)
   KEGG R04658

8. (R)-3-Hydroxytetradecanoly-[acyl-carrier-protein]:UDP-N-acetyl-glucosamine 3-O-(3-hydroxytetradecanoyl)transferase, EC 2.3.1.129
   UDP-N-acetylglucosamine + H+ + HMA → UDP-3-O-(beta-hydroxymyristoyl)-N-acetylglucosamine + ACP  (cytosol)
   Genes: B932_RS01170
   KEGG R04567

9. UDP-3-O-[(3R)-3-hydroxymyristoyl]-N-acetylglucosamine amidohydrolase, EC 3.5.1.108
   H2O + UDP-3-O-(beta-hydroxymyristoyl)-N-acetylglucosamine ⇌ Acetate + UDP-3-O-(beta-hydroxymyristoyl)-D-glucosamine  (cytosol)
   Genes: B932_RS10870
   KEGG R04587

10. (3R)-3-hydroxymyristoyl-[acyl-carrier protein]:UDP-3-O-[(3R)-3-hydroxymyristoyl]-alpha-D-glucosamine N-acetyltransferase, EC 2.3.1.191
   UDP-3-O-(beta-hydroxymyristoyl)-D-glucosamine + HMA → UDP-2,3-bis(3-hydroxytetradecanoyl)glucosamine + ACP  (cytosol)
   Genes: B932_RS01180
   KEGG R04550

11. UDP-2,3-bis(3-hydroxytetradecanoyl)glucosamine:2,3-bis-(3-hydroxytetradecanoyl)-alpha-D-glucosaminyl-1-phosphate 2,3-bis(3-hydroxytetradecanoyl)-glucosaminyltransferase, EC 2.4.1.182
   UDP-2,3-bis(3-hydroxytetradecanoyl)glucosamine + Lipid X ⇌ UDP + Lipid A disaccharide  (cytosol)
   Genes: B932_RS09980
   KEGG R04606

12. ATP:2,3,2',3'-tetrakis(3-hydroxytetradecanoyl)-D-glucosaminyl-beta-D-1,6-glucosaminyl-alpha-phosphate 4-O'-phosphotransferase, EC 2.7.1.130
   ATP + Lipid A disaccharide ⇌ ADP + H+ + Lipid IV(A)  (cytosol)
   Genes: B932_RS16575
   KEGG R04657

13. UDP-2,3-bis[(3R)-3-hydroxymyristoyl]-alpha-D-glucosamine 2,3-bis[(3R)-3-hydroxymyristoyl]-beta-D-glucosaminyl 1-phosphate phosphohydrolase, EC 3.6.1.54
   H2O + UDP-2,3-bis(3-hydroxytetradecanoyl)glucosamine → 2 H+ + UMP + Lipid X  (cytosol)
   KEGG R04549

14. D-glycero-beta-D-manno-heptose-7-phosphate aldose-ketose-isomerase, EC 5.3.1.28
   Sedoheptulose7-phosphate → D-Glycero-D-manno-heptose7-phosphate  (cytosol)
   KEGG R09768

15. ATP:D-glycero-beta-D-manno-heptose 7-phosphate 1-phosphotransferase, EC 2.7.1.167
   ATP + D-Glycero-D-manno-heptose7-phosphate → ADP + H+ + D-Glycero-D-manno-heptose1-7-bisphosphate  (cytosol)
   KEGG R05646

16. D-glycero-beta-D-manno-heptose 1,7-bisphosphate 7-phosphohydrolase, EC 3.1.3.82
   H2O + D-Glycero-D-manno-heptose1-7-bisphosphate → Phosphate + D-Glycero-D-manno-heptose1-phosphate  (cytosol)
   Genes: B932_RS03900
   KEGG R05647

17. ATP:D-glycero-beta-D-manno-heptose 1-phosphate adenylyltransferase, EC 2.7.7.70
   ATP + D-Glycero-D-manno-heptose1-phosphate → PPi + ADP-D-glycero-D-manno-heptose  (cytosol)
   KEGG R05644

18. ADP-D-glycero-D-manno-heptose 6-epimerase, EC 5.1.3.20
   ADP-D-glycero-D-manno-heptose ⇌ ADP-L-glycero-D-manno-heptose  (cytosol)
   Genes: B932_RS04580
   KEGG R05176

Subsystem: Lipopolysaccharide biosynthesis